Model Exported from COBRA Toolbox (duartetorreserick/Genome-scale_metabolic_reconstruction): Transport
Organism: an organism or community that the file does not name
46 reactions.
The model file names no subsystems; reactions are grouped by the subsystem or pathway that their identifiers have in BiGG, VMH, KEGG or MetaCyc, so a group may be only a fragment of its pathway.

1. TransporteL-tyrosine exchange
   L-tyrosine [extracellular space] <-> L-tyrosine [cytosol]

2. Transportecholine exchange
   choline [extracellular space] <-> choline [cytosol]

3. Transporteoxygen exchange
   oxygen [extracellular space] <-> oxygen [cytosol]

4. TransporteL-asparagine exchange
   L-asparagine [extracellular space] <-> L-asparagine [cytosol]

5. Transportepalmitate exchange
   palmitate [extracellular space] <-> palmitate [cytosol]

6. Transportenitrate exchange
   nitrate [extracellular space] <-> nitrate [cytosol]

7. TransporteL-valine exchange
   L-valine [extracellular space] <-> L-valine [cytosol]

8. Transportebeta-D-fructofuranose exchange
   beta-D-fructofuranose [extracellular space] <-> beta-D-fructofuranose [cytosol]

9. TransporteL-aspartate exchange
   L-aspartate [extracellular space] <-> L-aspartate [cytosol]

10. TransporteH+ exchange
   H+ [extracellular space] <-> H+ [cytosol]

11. TransporteL-phenylalanine exchange
   L-phenylalanine [extracellular space] <-> L-phenylalanine [cytosol]

12. TransporteL-histidine exchange
   L-histidine [extracellular space] <-> L-histidine [cytosol]

13. Transporteoleate exchange
   oleate [extracellular space] <-> oleate [cytosol]

14. TransporteL-proline exchange
   L-proline [extracellular space] <-> L-proline [cytosol]

15. Transporte(S)-malate exchange
   (S)-malate [extracellular space] <-> (S)-malate [cytosol]

16. TransporteL-serine exchange
   L-serine [extracellular space] <-> L-serine [cytosol]

17. Transportesuccinate exchange
   succinate [extracellular space] <-> succinate [cytosol]

18. TransporteL-cysteine exchange
   L-cysteine [extracellular space] <-> L-cysteine [cytosol]

19. TransporteL-isoleucine exchange
   L-isoleucine [extracellular space] <-> L-isoleucine [cytosol]

20. Transporteglycine exchange
   glycine [extracellular space] <-> glycine [cytosol]

21. Transportesulfate exchange
   sulfate [extracellular space] <-> sulfate [cytosol]

22. TransporteFAD exchange
   FAD [extracellular space] <-> FAD [cytosol]

23. TransporteL-threonine exchange
   L-threonine [extracellular space] <-> L-threonine [cytosol]

24. Transportecitrate exchange
   citrate [extracellular space] <-> citrate [cytosol]

25. TransporteL-tryptophan exchange
   L-tryptophan [extracellular space] <-> L-tryptophan [cytosol]

26. TransporteL-glutamine exchange
   L-glutamine [extracellular space] <-> L-glutamine [cytosol]

27. TransporteL-methionine exchange
   L-methionine [extracellular space] <-> L-methionine [cytosol]

28. TransporteCO2 exchange
   CO2 [extracellular space] <-> CO2 [cytosol]

29. TransporteL-ascorbate exchange
   L-ascorbate [extracellular space] <-> L-ascorbate [cytosol]

30. Transportesucrose exchange
   sucrose [extracellular space] <-> sucrose [cytosol]

31. Transportelinoleate exchange
   linoleate [extracellular space] <-> linoleate [cytosol]

32. TransporteL-lysine exchange
   L-lysine [extracellular space] <-> L-lysine [cytosol]

33. Transportepyridoxal 5'-phosphate exchange
   pyridoxal 5'-phosphate [extracellular space] <-> pyridoxal 5'-phosphate [cytosol]

34. Transportebeta-D-glucopyranose exchange
   beta-D-glucopyranose [extracellular space] <-> beta-D-glucopyranose [cytosol]

35. TransporteL-glutamate exchange
   L-glutamate [extracellular space] <-> L-glutamate [cytosol]

36. TransporteH2O exchange
   H2O [extracellular space] <-> H2O [cytosol]

37. Transporte5,6,7,8-tetrahydrofolate exchange
   5,6,7,8-tetrahydrofolate [extracellular space] <-> 5,6,7,8-tetrahydrofolate [cytosol]

38. TransporteS-adenosyl-L-homocysteine exchange
   S-adenosyl-L-homocysteine [extracellular space] <-> S-adenosyl-L-homocysteine [cytosol]

39. Transporteoxaloacetate exchange
   oxaloacetate [extracellular space] <-> oxaloacetate [cytosol]

40. Transportephosphate exchange
   phosphate [extracellular space] <-> phosphate [cytosol]

41. TransporteL-arginine exchange
   L-arginine [extracellular space] <-> L-arginine [cytosol]

42. Transportestearate exchange
   stearate [extracellular space] <-> stearate [cytosol]

43. TransporteL-alanine exchange
   L-alanine [extracellular space] <-> L-alanine [cytosol]

44. Transportehydrogencarbonate exchange
   hydrogencarbonate [extracellular space] <-> hydrogencarbonate [cytosol]

45. Transportemyo-inositol exchange
   myo-inositol [extracellular space] <-> myo-inositol [cytosol]

46. TransporteL-leucine exchange
   L-leucine [extracellular space] <-> L-leucine [cytosol]